SRR22360833_bin.12 (ParkinsonLab/Chicken_microbiome): L-leucine degradation I
Organism: an organism or community that the file does not name
3 reactions and 1 gene.

- 2-Oxoglutarate + L-Leucine <=> L-Glutamate + 4MOP in the cytosol. L-Leucine:2-oxoglutarate aminotransferase (EC 2.6.1.42), encoded by k141_16828_1619_561. KEGG R01090; MetaNetX MNXR96229.
- 2-Oxoglutarate + L-Valine <=> L-Glutamate + 3-Methyl-2-oxobutanoate in the cytosol. L-Valine:2-oxoglutarate aminotransferase (EC 2.6.1.42), encoded by k141_16828_1619_561. KEGG R01214; MetaNetX MNXR96230.
- 2-Oxoglutarate + L-Isoleucine <=> L-Glutamate + 3MOP in the cytosol. L-Isoleucine:2-oxoglutarate aminotransferase (EC 2.6.1.42), encoded by k141_16828_1619_561. KEGG R02199; MetaNetX MNXR96228.